A KEGG organism pathway
Organism: Methylomonas sp. DH-1 (Prokaryotes > Bacteria > other Gammaproteobacteria > Methylomonas)
Derived from the reference map by orthology, which does not show that the pathway is active here.

Reaction sequence 1:
Step 1: D-Glucose 1-phosphate => dTDP-glucose. dTTP + D-Glucose 1-phosphate <=> Diphosphate + dTDP-glucose (R02328, EC 2.7.7.24). Catalysed by glucose-1-phosphate thymidylyltransferase: AYM39_15270.
Step 2: dTDP-glucose => dTDP-4-oxo-6-deoxy-D-glucose. dTDP-glucose <=> dTDP-4-oxo-6-deoxy-D-glucose + H2O (R06513, EC 4.2.1.46). Catalysed by dTDP-glucose 4,6-dehydratase: AYM39_15280.
Step 3: dTDP-4-oxo-6-deoxy-D-glucose <=> dTDP-4-dehydro-beta-L-rhamnose (R06514, EC 5.1.3.13). Catalysed by dTDP-4-dehydrorhamnose 3,5-epimerase: AYM39_15175, AYM39_15255.
Step 4: dTDP-4-dehydro-beta-L-rhamnose => dTDP-L-rhamnose. dTDP-L-rhamnose + NADP+ <=> dTDP-4-dehydro-beta-L-rhamnose + NADPH + H+ (R02777, EC 1.1.1.133). Catalysed by dTDP-4-dehydrorhamnose reductase: AYM39_15275.

Compounds on the reference map, across all species:
D-Glucose 1-phosphate; dTDP-4-dehydro-beta-L-rhamnose; dTDP-glucose; dTDP-6-deoxy-beta-L-talose; dTDP-L-rhamnose; dTDP-4-amino-4,6-dideoxy-D-glucose; dTDP-D-glucuronate; dTDP-3,4-dioxo-2,6-dideoxy-D-glucose; dTDP-D-fucose; dTDP-4-dimethylamino-4,6-dideoxy-5-C-methyl-D-allose; dTDP-4-oxo-5-C-methyl-L-rhamnose; dTDP-4-amino-4,6-dideoxy-5-C-methyl-D-allose; dTDP-4-oxo-6-deoxy-D-glucose; dTDP-3-oxo-6-deoxy-D-glucose; dTDP-3-oxo-4,6-dideoxy-D-glucose; dTDP-3-amino-3,4,6-trideoxy-D-glucose; dTDP-D-desosamine; dTDP-6-deoxy-D-allose; dTDP-3-methyl-4-oxo-2,6-dideoxy-L-allose; dTDP-L-mycarose; Maltol; dTDP-L-megosamine; dTDP-L-olivose; dTDP-L-oleandrose; dTDP-4-oxo-2,6-dideoxy-D-glucose; dTDP-3-amino-3,6-dideoxy-D-glucose; dTDP-4-oxo-6-deoxy-D-allose; dTDP-4-oxo-2,6-dideoxy-L-mannose; dTDP-4-oxo-2,6-dideoxy-D-allose; dTDP-D-mycaminose; dTDP-3-amino-2,3,6-trideoxy-4-keto-D-glucose; dTDP-5-dimethyl-L-lyxose; dTDP-3-oxo-2,6-dideoxy-D-glucose; dTDP-2,6-dideoxy-D-kanosamine; dTDP-D-angolosamine; dTDP-4-oxo-2,3,6-trideoxy-D-glucose; dTDP-4-amino-2,3,4,6-tetradeoxy-D-glucose; dTDP-D-forosamine; dTDP-3-methyl-4-oxo-2,6-dideoxy-D-glucose; dTDP-3-amino-3,6-dideoxy-alpha-D-galactopyranose; dTDP-3-dimethylamino-3,6-dideoxy-alpha-D-galactopyranose; dTDP-3-dehydro-6-deoxy-alpha-D-galactopyranose; dTDP-3-acetamido-3,6-dideoxy-alpha-D-galactopyranose; dTDP-alpha-D-fucofuranose; dTDP-3-O-methyl-4-oxo-2,6-dideoxy-L-mannose; dTDP-3-N,N-dimethylamino-2,3,6-trideoxy-4-keto-D-glucose; dTDP-3-N,N-dimethylamino-4-oxo-2,3,6-trideoxy-L-allose; dTDP-4-hydroxyamino-4,6-dideoxy-alpha-D-glucose; dTDP-4-deoxy-4-thio-alpha-D-digitoxose; dTDP-3-O-methyl-beta-L-rhamnose; dTDP-4-oxo-alpha-D-xylose; dTDP-4-oxo-2-deoxy-alpha-D-pentos-2-ene; dTDP-4-oxo-2-deoxy-beta-L-xylose; dTDP-4-amino-2,4-dideoxy-beta-L-xylose; dTDP-4-methylamino-2,4-dideoxy-beta-L-xylose; dTDP-4-ethylamino-3-O-methyl-2,4-dideoxy-L-threo-pentopyranose; dTDP-3-methyl-4-oxo-alpha-D-ribopyranose; dTDP-madurosamine

The pathway described above: Polyketide sugar unit biosynthesis - Methylomonas sp. DH-1
KEGG pathway mdh00523
Class: Metabolism > Metabolism of terpenoids and polyketides

Modules complete in this genome:
dTDP-L-Rha biosynthesis, Glc-1P => dTDP-L-Rha (M00793)

Related pathways:
Novobiocin biosynthesis; Amino sugar and nucleotide sugar metabolism; Streptomycin biosynthesis
